Histidine metabolism in Salmonella enterica subsp enterica serovar Newport str Levine 1
Subsystem of AGORA2 Salmonella enterica subsp enterica serovar Newport str Levine 1, a genome-scale metabolic model of Salmonella enterica subsp enterica serovar Newport str Levine 1, version 2.01. It holds 19 reactions and 26 genes.

- ATP + 5-Phospho-alpha-D-ribose 1-diphosphate => Diphosphate + 1-(5-Phosphoribosyl)-ATP in the cytosol. ATP phosphoribosyltransferase (EC 2.4.2.17), encoded by 930778.3.3368_1.peg. MetaNetX MNXR68424.
- H2O + 1-(5-Phosphoribosyl)-ATP => H+ + Diphosphate + 1-(5-Phosphoribosyl)-AMP in the cytosol. phosphoribosyl-ATP pyrophosphatase (EC 3.6.1.31), encoded by 930778.3.3375_5_4.peg. MetaNetX MNXR4426.
- H2O + 1-(5-Phosphoribosyl)-AMP => 1-(5-Phosphoribosyl)-5-[(5-phosphoribosylamino)methylideneamino]imidazole-4-carboxamide in the cytosol. phosphoribosyl-AMP cyclohydrolase (EC 3.5.4.19), encoded by 930778.3.3375_5_4.peg. MetaNetX MNXR4424.
- 1-(5-Phosphoribosyl)-5-[(5-phosphoribosylamino)methylideneamino]imidazole-4-carboxamide <=> 5-[(5-phospho-1-deoxyribulos-1-ylamino)methylideneamino]-1-(5-phosphoribosyl)imidazole-4-carboxamide in the cytosol. 1-(5-phosphoribosyl)-5-[(5-phosphoribosylamino)methylideneamino)imidazole-4-carboxamide isomerase (EC 5.3.1.16), encoded by 930778.3.3373_6.peg. MetaNetX MNXR4439.
- L-glutamine + 5-[(5-phospho-1-deoxyribulos-1-ylamino)methylideneamino]-1-(5-phosphoribosyl)imidazole-4-carboxamide => 5-Amino-1-(5-Phospho-D-ribosyl)imidazole-4-carboxamide + D-erythro-1-(Imidazol-4-yl)glycerol 3-phosphate + L-glutamate + H+ in the cytosol. Imidazole-glycerol-3-phosphate synthase (EC 2.4.2.-), encoded by 930778.3.3372_7.peg. MetaNetX MNXR31741.
- D-erythro-1-(Imidazol-4-yl)glycerol 3-phosphate => H2O + 3-(Imidazol-4-yl)-2-oxopropyl phosphate in the cytosol. imidazoleglycerol-phosphate dehydratase (EC 4.2.1.19), encoded by 930778.3.3371_11_8.peg. MetaNetX MNXR3090.
- 2-Oxoglutarate + L-Histidinol phosphate <=> L-glutamate + 3-(Imidazol-4-yl)-2-oxopropyl phosphate in the cytosol. Histidinol-phosphate aminotransferase (EC 2.6.1.9), encoded by 930778.3.3370_9.peg. MetaNetX MNXR31722.
- H2O + L-Histidinol phosphate => L-Histidinol + phosphate in the cytosol. histidinol-phosphatase (EC 3.1.3.15), encoded by 930778.3.3371_11_8.peg. MetaNetX MNXR2969.
- H2O + L-Histidinol + 2 NAD+ => 3 H+ + L-histidine + 2 NADH in the cytosol. histidinol dehydrogenase (EC 1.1.1.23), encoded by 930778.3.3369_15.peg. MetaNetX MNXR2968.
- L-histidine => Ammonium + Urocanate in the cytosol. Histidase (EC 4.3.1.3), encoded by WP_001095242.1 or SEENLE01_RS16145. MetaNetX MNXR83116.
- H2O + Urocanate => 4-Imidazolone-5-propanoate in the cytosol. Urocanase (EC 4.2.1.49), encoded by SEENLE01_RS16150 or WP_001115209.1. KEGG R02914; MetaNetX MNXR105150.
- 4-Imidazolone-5-propanoate + H2O => N-Formimidoyl-L-glutamate + H+ in the cytosol. Imidazolonepropionase (EC 3.5.2.7), encoded by SEENLE01_RS16165 or WP_001249482.1. Rhea 23663; KEGG R02288; MetaNetX MNXR100896.
- N-Formimidoyl-L-glutamate + H2O + H+ => Formamide + L-glutamate in the cytosol. formimidoylglutamase (EC 3.5.3.8), encoded by SEENLE01_RS16160 or SEENLE01_RS22820. MetaNetX MNXR33152.
- H+ + L-histidine => CO2 + Histamine in the cytosol. Histidine Decarboxylase (EC 4.1.1.22, 4.1.1.28), encoded by WP_001005548.1 or SEENLE01_RS23100. Rhea 20843; KEGG R01167; MetaNetX MNXR100581.
- L-Histidinol + NAD+ <=> H+ + L-Histidinal + NADH in the cytosol. L-histidinol:NAD+ oxidoreductase, encoded by (WP_000009611.1 or SEENLE01_RS09015) or (WP_000009611.1 or SEENLE01_RS09015). MetaNetX MNXR58251.
- H2O + L-Histidinal + NAD+ => 2 H+ + L-histidine + NADH in the cytosol. L-histidinal:NAD+ oxidoreductase, encoded by (SEENLE01_RS09015 or WP_000009611.1) or (SEENLE01_RS09015 or WP_000009611.1). MetaNetX MNXR59227.
- H2O + imidazole-4-acetaldehyde + NAD+ => 2 H+ + imidazol-4-ylacetate + NADH in the cytosol. Imidazole Acetaldeyde Dehydrogenase (EC 1.2.1.3), encoded by WP_001097672.1 or WP_000153505.1 or SEENLE01_RS03655 or WP_000183985.1. Rhea 31062; KEGG R04065; MetaNetX MNXR95745.
- H2O + Indole-3-acetamide => indole-3-acetate + Ammonium in the cytosol. iad[c] amidohydrolase (EC 3.5.1.4), encoded by SEENLE01_RS18930 or SEENLE01_RS16965. MetaNetX MNXR81679.
- H2O + N-Formyl-L-aspartate <=> L-aspartate + Formate in the cytosol. N-Formyl-L-aspartate amidohydrolase, encoded by SEENLE01_RS13230.

Genes: 930778.3.3368_1.peg, SEENLE01_RS16160, SEENLE01_RS22820, WP_001095242.1, SEENLE01_RS16145, WP_001005548.1, SEENLE01_RS23100, 930778.3.3369_15.peg, WP_000009611.1, SEENLE01_RS09015, 930778.3.3371_11_8.peg, 930778.3.3370_9.peg, 930778.3.3372_7.peg, WP_001097672.1, WP_000153505.1, SEENLE01_RS03655, WP_000183985.1, SEENLE01_RS18930, SEENLE01_RS16965, SEENLE01_RS16165, WP_001249482.1, SEENLE01_RS13230, 930778.3.3375_5_4.peg, 930778.3.3373_6.peg, SEENLE01_RS16150, WP_001115209.1